Microbial metabolism in diverse environments - Bacillus smithii (part 2 of 2)
KEGG pathway bsm01120
Organism: Bacillus smithii (Prokaryotes > Bacteria > Bacilli > Bacillus)
Projected from a reference pathway through KEGG orthologs, so not all of it need apply to this organism.

Further reactions:
  Glycolate <=> Glyoxylate. Glycolate + Acceptor <=> Glyoxylate + Reduced acceptor (R00476, EC 1.1.99.14). Catalysed by glycolate dehydrogenase FAD-linked subunit: BSM4216_0353, BSM4216_2161; glycolate dehydrogenase iron-sulfur subunit: BSM4216_0354, BSM4216_2162.
  Glycolate <=> Glyoxylate. Glycolate + NAD+ <=> Glyoxylate + NADH + H+ (R00717, EC 1.1.1.26). Catalysed by glyoxylate reductase: BSM4216_1900.
  Succinate <=> Succinyl-CoA. Succinyl-CoA + Acetate <=> Acetyl-CoA + Succinate (R10343, EC 2.8.3.18). Catalysed by succinyl-CoA:acetate CoA-transferase: BSM4216_3763.
  (S)-Malate <=> Glyoxylate. (S)-Malate + CoA <=> Acetyl-CoA + H2O + Glyoxylate (R00472, EC 2.3.3.9). Catalysed by malate synthase: BSM4216_3412.
  Pyruvate <=> Phosphoenolpyruvate. ATP + Pyruvate <=> ADP + Phosphoenolpyruvate (R00200, EC 2.7.1.40). Catalysed by pyruvate kinase: BSM4216_2858.
  Pyruvate <=> Acetyl-CoA. Pyruvate + CoA + NAD+ <=> Acetyl-CoA + CO2 + NADH + H+ (R00209, EC 1.2.1.104). Catalysed by pyruvate dehydrogenase E1 component subunit alpha: BSM4216_1415; pyruvate dehydrogenase E1 component subunit beta: BSM4216_1416; dihydrolipoyl dehydrogenase: BSM4216_0609, BSM4216_1418, BSM4216_2491; pyruvate dehydrogenase E2 component (dihydrolipoyllysine-residue acetyltransferase): BSM4216_0264, BSM4216_0608, BSM4216_1417.
  Succinate semialdehyde <=> Succinate. Succinate semialdehyde + NAD+ + H2O <=> Succinate + NADH + H+ (R00713, EC 1.2.1.16). Catalysed by succinate-semialdehyde dehydrogenase / glutarate-semialdehyde dehydrogenase: BSM4216_1909, BSM4216_2954.
  Succinate semialdehyde <=> Succinate. Succinate semialdehyde + NADP+ + H2O <=> Succinate + NADPH + H+ (R00714, EC 1.2.1.16, 1.2.1.79). Catalysed by succinate-semialdehyde dehydrogenase / glutarate-semialdehyde dehydrogenase: BSM4216_1909, BSM4216_2954.
  (S)-3-Hydroxybutanoyl-CoA <=> Acetoacetyl-CoA. (S)-3-Hydroxybutanoyl-CoA + NADP+ <=> Acetoacetyl-CoA + NADPH + H+ (R01976, EC 1.1.1.157). Catalysed by 3-hydroxybutyryl-CoA dehydrogenase: BSM4216_1655, BSM4216_3705.
  L-Glutamate <=> L-Glutamine. 2 L-Glutamate + NADP+ <=> L-Glutamine + 2-Oxoglutarate + NADPH + H+ (R00114, EC 1.4.1.13). Catalysed by glutamate synthase (NADPH) large chain: BSM4216_0757; glutamate synthase (NADPH) small chain: BSM4216_0755.
  L-Glutamate <=> 2-Oxoglutarate. L-Glutamate + NAD+ + H2O <=> 2-Oxoglutarate + Ammonia + NADH + H+ (R00243, EC 1.4.1.2). Catalysed by glutamate dehydrogenase: BSM4216_3041.
  2-Oxoglutarate <=> Succinyl-CoA. 2-Oxoglutarate + CoA + NAD+ <=> Succinyl-CoA + CO2 + NADH + H+ (R08549, EC 1.2.1.105). Catalysed by 2-oxoglutarate dehydrogenase E1 component: BSM4216_2095; dihydrolipoyl dehydrogenase: BSM4216_0609, BSM4216_1418, BSM4216_2491; 2-oxoglutarate dehydrogenase E2 component (dihydrolipoamide succinyltransferase): BSM4216_2094.
  4-Aminobutanoate <=> Succinate semialdehyde. 4-Aminobutanoate + 2-Oxoglutarate <=> Succinate semialdehyde + L-Glutamate (R01648, EC 2.6.1.19). Catalysed by 4-aminobutyrate aminotransferase / (S)-3-amino-2-methylpropionate transaminase / 5-aminovalerate transaminase: BSM4216_1876.
  L-Glutamyl-tRNA(Glu) <=> (S)-4-Amino-5-oxopentanoate. L-Glutamyl-tRNA(Glu) + NADPH + H+ <=> (S)-4-Amino-5-oxopentanoate + tRNA(Glu) + NADP+ (R04109, EC 1.2.1.70). Catalysed by glutamyl-tRNA reductase: BSM4216_2773.
  (S)-4-Amino-5-oxopentanoate <=> 5-Aminolevulinate. 5-Aminolevulinate <=> (S)-4-Amino-5-oxopentanoate (R02272, EC 5.4.3.8). Catalysed by glutamate-1-semialdehyde 2,1-aminomutase: BSM4216_0828, BSM4216_2768.
  5-Aminolevulinate <=> Porphobilinogen. 2 5-Aminolevulinate <=> Porphobilinogen + 2 H2O (R00036, EC 4.2.1.24). Catalysed by porphobilinogen synthase: BSM4216_2769.
  Porphobilinogen <=> Hydroxymethylbilane. 4 Porphobilinogen + H2O <=> Hydroxymethylbilane + 4 Ammonia (R00084, EC 2.5.1.61). Catalysed by hydroxymethylbilane synthase: BSM4216_2771.
  Hydroxymethylbilane <=> Uroporphyrinogen III. Hydroxymethylbilane <=> Uroporphyrinogen III + H2O (R03165, EC 4.2.1.75). Catalysed by uroporphyrinogen-III synthase: BSM4216_1729, BSM4216_2770.
  Uroporphyrinogen III <=> Precorrin 2. 2 S-Adenosyl-L-methionine + Uroporphyrinogen III <=> 2 S-Adenosyl-L-homocysteine + Precorrin 2 (R03194, EC 2.1.1.107). Catalysed by uroporphyrin-III C-methyltransferase: BSM4216_1924.
  Isocitrate <=> Glyoxylate. Isocitrate <=> Succinate + Glyoxylate (R00479, EC 4.1.3.1). Catalysed by isocitrate/methylisocitrate lyase: BSM4216_3411.
  3-Phospho-D-glycerate <=> 3-Phosphonooxypyruvate. 3-Phospho-D-glycerate + NAD+ <=> 3-Phosphonooxypyruvate + NADH + H+ (R01513, EC 1.1.1.95). Catalysed by D-3-phosphoglycerate dehydrogenase / 2-oxoglutarate reductase: BSM4216_0450.
  Glycerone phosphate <=> Methylglyoxal. Glycerone phosphate <=> Methylglyoxal + Orthophosphate (R01016, EC 4.2.3.3). Catalysed by methylglyoxal synthase: BSM4216_2319.
  D-Ribose 5-phosphate <=> 5-Phospho-alpha-D-ribose 1-diphosphate. ATP + D-Ribose 5-phosphate <=> AMP + 5-Phospho-alpha-D-ribose 1-diphosphate (R01049, EC 2.7.6.1). Catalysed by ribose-phosphate pyrophosphokinase: BSM4216_0058.
  Glutaryl-CoA <=> Glutaconyl-1-CoA. Glutaryl-CoA + Acceptor <=> Glutaconyl-1-CoA + Reduced acceptor (R05579, EC 1.3.99.32). Catalysed by glutaryl-CoA dehydrogenase (non-decarboxylating): BSM4216_2477.
  D-Lysine <=> 6-Amino-2-oxohexanoate. D-Lysine + 2-Oxo acid <=> 6-Amino-2-oxohexanoate + D-Amino acid (R02851, EC 2.6.1.21). Catalysed by D-alanine transaminase: BSM4216_2941.
  L-Serine <=> O-Acetyl-L-serine. L-Serine + Acetyl-CoA <=> O-Acetyl-L-serine + CoA (R00586, EC 2.3.1.30). Catalysed by serine O-acetyltransferase: BSM4216_0117.
  Hydrogen sulfide + O-Acetyl-L-serine <=> Acetate + L-Cysteine. O-Acetyl-L-serine + Hydrogen sulfide <=> L-Cysteine + Acetate (R00897, EC 2.5.1.47). Catalysed by cysteine synthase: BSM4216_0083, BSM4216_2939.
  L-Serine <=> 5,10-Methylenetetrahydromethanopterin. L-Serine + 5,6,7,8-Tetrahydromethanopterin <=> 5,10-Methylenetetrahydromethanopterin + Glycine + H2O (R09099, EC 2.1.2.1). Catalysed by glycine hydroxymethyltransferase: BSM4216_3669.
  2-Phospho-D-glycerate <=> 3-Phospho-D-glycerate (R01518, EC 5.4.2.12). Catalysed by 2,3-bisphosphoglycerate-independent phosphoglycerate mutase: BSM4216_0589.
  alpha-D-Glucose 6-phosphate <=> beta-D-Fructose 6-phosphate (R02740, EC 5.3.1.9). Catalysed by glucose-6-phosphate isomerase: BSM4216_0646, BSM4216_3038.
  Formate <=> CO2. Formate + NAD+ <=> H+ + CO2 + NADH (R00519, EC 1.17.1.9). Catalysed by formate dehydrogenase major subunit: BSM4216_1328, BSM4216_1742.
  2,3-Dihydroxytoluene <=> 2-Hydroxy-6-keto-2,4-heptadienoate. 2,3-Dihydroxytoluene + Oxygen <=> 2-Hydroxy-6-keto-2,4-heptadienoate (R04089, EC 1.13.11.2). Catalysed by catechol 2,3-dioxygenase: BSM4216_0736, BSM4216_1778; catechol 2,3-dioxygenase: BSM4216_1287.
  D-Gluconic acid <=> 6-Phospho-D-gluconate. ATP + D-Gluconic acid <=> ADP + 6-Phospho-D-gluconate (R01737, EC 2.7.1.12). Catalysed by gluconokinase: BSM4216_3801.
  L-Aspartate 4-semialdehyde <=> (2S,4S)-4-Hydroxy-2,3,4,5-tetrahydrodipicolinate. L-Aspartate 4-semialdehyde + Pyruvate <=> (2S,4S)-4-Hydroxy-2,3,4,5-tetrahydrodipicolinate + H2O (R10147, EC 4.3.3.7). Catalysed by 4-hydroxy-tetrahydrodipicolinate synthase: BSM4216_2062.
  L-2,4-Diaminobutanoate <=> 1,3-Diaminopropane. L-2,4-Diaminobutanoate <=> 1,3-Diaminopropane + CO2 (R07650, EC 4.1.1.86). Catalysed by L-2,4-diaminobutyrate decarboxylase: BSM4216_1261, BSM4216_1894.
  3-Oxopimeloyl-CoA <=> Glutaryl-CoA. 3-Oxopimeloyl-CoA + CoA <=> Glutaryl-CoA + Acetyl-CoA (R05586, EC 2.3.1.16). Catalysed by acetyl-CoA acyltransferase: BSM4216_3124.
  Xanthine <=> Urate. Xanthine + NAD+ + H2O <=> Urate + NADH + H+ (R02103, EC 1.17.1.4). Catalysed by xanthine dehydrogenase molybdenum-binding subunit: BSM4216_2150; xanthine dehydrogenase FAD-binding subunit: BSM4216_2151; xanthine dehydrogenase iron-sulfur-binding subunit: BSM4216_2149.
  Urate <=> 5-Hydroxyisourate. Urate + Oxygen + H2O <=> 5-Hydroxyisourate + Hydrogen peroxide (R02106, EC 1.7.3.3). Catalysed by urate oxidase / 2-oxo-4-hydroxy-4-carboxy-5-ureidoimidazoline decarboxylase: BSM4216_2147.
  5-Hydroxyisourate <=> 5-Hydroxy-2-oxo-4-ureido-2,5-dihydro-1H-imidazole-5-carboxylate. 5-Hydroxyisourate + H2O <=> 5-Hydroxy-2-oxo-4-ureido-2,5-dihydro-1H-imidazole-5-carboxylate (R06601, EC 3.5.2.17). Catalysed by 5-hydroxyisourate hydrolase: BSM4216_2148.
  5-Hydroxy-2-oxo-4-ureido-2,5-dihydro-1H-imidazole-5-carboxylate <=> (S)-Allantoin. 5-Hydroxy-2-oxo-4-ureido-2,5-dihydro-1H-imidazole-5-carboxylate <=> (S)-Allantoin + CO2 (R06604, EC 4.1.1.97). Catalysed by urate oxidase / 2-oxo-4-hydroxy-4-carboxy-5-ureidoimidazoline decarboxylase: BSM4216_2147.
  (S)-Allantoin <=> Allantoate. (S)-Allantoin + H2O <=> Allantoate (R02425, EC 3.5.2.5). Catalysed by allantoinase: BSM4216_2141.
  Urea <=> HCO3- + Ammonia. Urea + 2 H2O <=> HCO3- + 2 Ammonia (R13420, EC 3.5.1.5). Catalysed by urease subunit alpha: BSM4216_3808; urease subunit beta: BSM4216_3809; urease subunit gamma: BSM4216_3810.
  Ammonia <=> L-Glutamine. ATP + L-Glutamate + Ammonia <=> ADP + Orthophosphate + L-Glutamine (R00253, EC 6.3.1.2). Catalysed by glutamine synthetase: BSM4216_2011.
  1,3,7-Trimethyluric acid <=> 3,6,8-Trimethylallantoin. 1,3,7-Trimethyluric acid + Oxygen + 2 H2O <=> 3,6,8-Trimethylallantoin + CO2 + Hydrogen peroxide (R07981, EC 1.7.3.3). Catalysed by urate oxidase / 2-oxo-4-hydroxy-4-carboxy-5-ureidoimidazoline decarboxylase: BSM4216_2147.
  Acrylic acid <=> Acrylamide. Acrylic acid + Ammonia <=> Acrylamide + H2O (R05551, EC 3.5.1.4). Catalysed by amidase: BSM4216_2351.
  3'-Phosphoadenylyl sulfate <=> Adenylyl sulfate. 3'-Phosphoadenylyl sulfate + H2O <=> Adenylyl sulfate + Orthophosphate (R00508, EC 3.1.3.7). Catalysed by bifunctional oligoribonuclease and PAP phosphatase NrnA: BSM4216_2868.
  O-Succinyl-L-homoserine + Hydrogen sulfide <=> L-Homocysteine + Succinate (R01288, EC 2.5.1.48). Catalysed by cystathionine gamma-synthase: BSM4216_1339.
  D-Glucose 1-phosphate <=> UDP-glucose. UTP + D-Glucose 1-phosphate <=> Diphosphate + UDP-glucose (R00289, EC 2.7.7.9). Catalysed by UTP--glucose-1-phosphate uridylyltransferase: BSM4216_0663, BSM4216_1291, BSM4216_2127.
  UDP-glucose <=> UDP-glucuronate. UDP-glucose + H2O + 2 NAD+ <=> UDP-glucuronate + 2 NADH + 2 H+ (R00286, EC 1.1.1.22). Catalysed by UDPglucose 6-dehydrogenase: BSM4216_2126.
  Ethanol <=> Acetaldehyde. Ethanol + NAD+ <=> Acetaldehyde + NADH + H+ (R00754, EC 1.1.1.1). Catalysed by alcohol dehydrogenase, propanol-preferring: BSM4216_0410, BSM4216_0631, BSM4216_1809.
  D-Fructose 1-phosphate <=> Glycerone phosphate. D-Fructose 1-phosphate <=> Glycerone phosphate + D-Glyceraldehyde (R02568, EC 4.1.2.13). Catalysed by fructose-bisphosphate aldolase, class II: BSM4216_3693.
  alpha-D-Glucose <=> beta-D-Glucose (R01602, EC 5.1.3.3). Catalysed by aldose 1-epimerase: BSM4216_2140.
  beta-D-Glucose <=> beta-D-Glucose 6-phosphate. ATP + beta-D-Glucose <=> ADP + beta-D-Glucose 6-phosphate (R01600, EC 2.7.1.2). Catalysed by glucokinase: BSM4216_2558.
  alpha-D-Glucose <=> alpha-D-Glucose 6-phosphate. ATP + alpha-D-Glucose <=> ADP + alpha-D-Glucose 6-phosphate (R01786, EC 2.7.1.2). Catalysed by glucokinase: BSM4216_2558.
  D-Glucose 1-phosphate <=> alpha-D-Glucose 6-phosphate (R00959, EC 5.4.2.2). Catalysed by phosphoglucomutase: BSM4216_0666.
  Butanal <=> Butanoyl-CoA. Butanal + CoA + NAD+ <=> Butanoyl-CoA + NADH + H+ (R01172, EC 1.2.1.10, 1.2.1.87). Catalysed by acetaldehyde/propanal dehydrogenase: BSM4216_0948.
  Butanoyl-CoA <=> Crotonoyl-CoA. Butanoyl-CoA + FAD <=> FADH2 + Crotonoyl-CoA (R01175, EC 1.3.8.1). Catalysed by butyryl-CoA dehydrogenase: BSM4216_3703.
  myo-Inositol <=> 2,4,6/3,5-Pentahydroxycyclohexanone. myo-Inositol + NAD+ <=> 2,4,6/3,5-Pentahydroxycyclohexanone + NADH + H+ (R01183, EC 1.1.1.18). Catalysed by myo-inositol 2-dehydrogenase / D-chiro-inositol 1-dehydrogenase: BSM4216_1801, BSM4216_1808.
  2,4,6/3,5-Pentahydroxycyclohexanone <=> 3D-3,5/4-Trihydroxycyclohexane-1,2-dione. 2,4,6/3,5-Pentahydroxycyclohexanone <=> 3D-3,5/4-Trihydroxycyclohexane-1,2-dione + H2O (R02782, EC 4.2.1.44). Catalysed by inosose dehydratase: BSM4216_1805.
  3D-3,5/4-Trihydroxycyclohexane-1,2-dione <=> 5-Deoxy-D-glucuronate. 3D-3,5/4-Trihydroxycyclohexane-1,2-dione + H2O <=> 5-Deoxy-D-glucuronate (R08603, EC 3.7.1.22). Catalysed by 3D-(3,5/4)-trihydroxycyclohexane-1,2-dione acylhydrolase (decyclizing): BSM4216_1804.
  5-Deoxy-D-glucuronate <=> 2-Deoxy-5-keto-D-gluconic acid (R08503, EC 5.3.1.30). Catalysed by 5-deoxy-glucuronate isomerase: BSM4216_1806.
  2-Deoxy-5-keto-D-gluconic acid <=> 2-Deoxy-5-keto-D-gluconic acid 6-phosphate. 2-Deoxy-5-keto-D-gluconic acid + ATP <=> 2-Deoxy-5-keto-D-gluconic acid 6-phosphate + ADP (R05661, EC 2.7.1.92). Catalysed by 5-dehydro-2-deoxygluconokinase: BSM4216_1802.
  Benzoyl phosphate <=> Benzoate. Benzoyl phosphate + H2O <=> Benzoate + Orthophosphate (R01421, EC 3.6.1.7). Catalysed by acylphosphatase: BSM4216_2075.
  L-Homoserine <=> O-Phospho-L-homoserine. ATP + L-Homoserine <=> ADP + O-Phospho-L-homoserine (R01771, EC 2.7.1.39). Catalysed by homoserine kinase: BSM4216_2109.
  O-Phospho-L-homoserine <=> L-Threonine. O-Phospho-L-homoserine + H2O <=> L-Threonine + Orthophosphate (R01466, EC 4.2.3.1). Catalysed by threonine synthase: BSM4216_2110.
  L-Homoserine <=> L-Aspartate 4-semialdehyde. L-Homoserine + NAD+ <=> L-Aspartate 4-semialdehyde + NADH + H+ (R01773, EC 1.1.1.3). Catalysed by homoserine dehydrogenase: BSM4216_2111.
  L-Homoserine <=> L-Aspartate 4-semialdehyde. L-Homoserine + NADP+ <=> L-Aspartate 4-semialdehyde + NADPH + H+ (R01775, EC 1.1.1.3). Catalysed by homoserine dehydrogenase: BSM4216_2111.
  L-Homoserine <=> O-Succinyl-L-homoserine. Succinyl-CoA + L-Homoserine <=> CoA + O-Succinyl-L-homoserine (R01777, EC 2.3.1.46). Catalysed by homoserine O-acetyltransferase/O-succinyltransferase: BSM4216_0265; homoserine O-succinyltransferase/O-acetyltransferase: BSM4216_0731.
  L-Rhamnose <=> L-Rhamnulose (R02437, EC 5.3.1.14). Catalysed by L-rhamnose isomerase: BSM4216_0322.
  L-Rhamnulose <=> L-Rhamnulose 1-phosphate. ATP + L-Rhamnulose <=> ADP + L-Rhamnulose 1-phosphate (R03014, EC 2.7.1.5). Catalysed by rhamnulokinase: BSM4216_0321.
  L-Rhamnulose 1-phosphate <=> (S)-Lactaldehyde + Glycerone phosphate. L-Rhamnulose 1-phosphate <=> Glycerone phosphate + (S)-Lactaldehyde (R02263, EC 4.1.2.19). Catalysed by rhamnulose-1-phosphate aldolase: BSM4216_0323.
  (S)-Lactate <=> Pyruvate. (S)-Lactate + NAD+ <=> Pyruvate + NADH + H+ (R00703, EC 1.1.1.27). Catalysed by L-lactate dehydrogenase: BSM4216_1297.
  4-Hydroxyphenylacetate <=> 3,4-Dihydroxyphenylacetate. 4-Hydroxyphenylacetate + Oxygen + NADH + H+ <=> 3,4-Dihydroxyphenylacetate + NAD+ + H2O (R02698, EC 1.14.14.9). Catalysed by 4-hydroxyphenylacetate 3-monooxygenase: BSM4216_0733, BSM4216_2177.
  N-Succinyl-LL-2,6-diaminoheptanedioate <=> LL-2,6-Diaminoheptanedioate. N-Succinyl-LL-2,6-diaminoheptanedioate + H2O <=> Succinate + LL-2,6-Diaminoheptanedioate (R02734, EC 3.5.1.18). Catalysed by succinyl-diaminopimelate desuccinylase: BSM4216_2143, BSM4216_2942.
  LL-2,6-Diaminoheptanedioate <=> meso-2,6-Diaminoheptanedioate (R02735, EC 5.1.1.7). Catalysed by diaminopimelate epimerase: BSM4216_2199.
  meso-2,6-Diaminoheptanedioate <=> L-Lysine. meso-2,6-Diaminoheptanedioate <=> L-Lysine + CO2 (R00451, EC 4.1.1.20). Catalysed by diaminopimelate decarboxylase: BSM4216_2415.
  D-Fructose <=> D-Fructose 1-phosphate. Protein N(pi)-phospho-L-histidine + D-Fructose <=> Protein histidine + D-Fructose 1-phosphate (R03232, EC 2.7.1.202). Catalysed by fructose PTS system EIIBC or EIIC component: BSM4216_0728.
  3-Hydroxy-3-(4-methylpent-3-en-1-yl)glutaryl-CoA <=> 7-Methyl-3-oxo-6-octenoyl-CoA. 3-Hydroxy-3-(4-methylpent-3-en-1-yl)glutaryl-CoA <=> 7-Methyl-3-oxo-6-octenoyl-CoA + Acetate (R08090, EC 4.1.3.4). Catalysed by hydroxymethylglutaryl-CoA lyase: BSM4216_3147.
  7-Methyl-3-oxo-6-octenoyl-CoA <=> 5-Methylhex-4-enoyl-CoA + Acetyl-CoA. 7-Methyl-3-oxo-6-octenoyl-CoA + CoA <=> 5-Methylhex-4-enoyl-CoA + Acetyl-CoA (R08091, EC 2.3.1.16). Catalysed by acetyl-CoA acyltransferase: BSM4216_3124.
  5-Methyl-3-oxo-4-hexenoyl-CoA <=> 3-Methylcrotonyl-CoA. 5-Methyl-3-oxo-4-hexenoyl-CoA + CoA <=> 3-Methylcrotonyl-CoA + Acetyl-CoA (R08095, EC 2.3.1.16). Catalysed by acetyl-CoA acyltransferase: BSM4216_3124.
  O-Phospho-L-serine <=> 3-Phosphonooxypyruvate. O-Phospho-L-serine + 2-Oxoglutarate <=> 3-Phosphonooxypyruvate + L-Glutamate (R04173, EC 2.6.1.52). Catalysed by phosphoserine aminotransferase: BSM4216_0449.
  2,3,4,5-Tetrahydrodipicolinate <=> (2S,4S)-4-Hydroxy-2,3,4,5-tetrahydrodipicolinate. 2,3,4,5-Tetrahydrodipicolinate + NAD+ + H2O <=> (2S,4S)-4-Hydroxy-2,3,4,5-tetrahydrodipicolinate + NADH + H+ (R04198, EC 1.17.1.8). Catalysed by 4-hydroxy-tetrahydrodipicolinate reductase: BSM4216_2320.
  2,3,4,5-Tetrahydrodipicolinate <=> (2S,4S)-4-Hydroxy-2,3,4,5-tetrahydrodipicolinate. 2,3,4,5-Tetrahydrodipicolinate + NADP+ + H2O <=> (2S,4S)-4-Hydroxy-2,3,4,5-tetrahydrodipicolinate + NADPH + H+ (R04199, EC 1.17.1.8). Catalysed by 4-hydroxy-tetrahydrodipicolinate reductase: BSM4216_2320.
  N-Succinyl-LL-2,6-diaminoheptanedioate <=> N-Succinyl-2-L-amino-6-oxoheptanedioate. N-Succinyl-LL-2,6-diaminoheptanedioate + 2-Oxoglutarate <=> N-Succinyl-2-L-amino-6-oxoheptanedioate + L-Glutamate (R04475, EC 2.6.1.17). Catalysed by acetylornithine/N-succinyldiaminopimelate aminotransferase: BSM4216_3401.
  3-Sulfocatechol <=> 2-Hydroxymuconate. 3-Sulfocatechol + Oxygen + H2O <=> 2-Hydroxymuconate + Sulfite (R07795, EC 1.13.11.2). Catalysed by catechol 2,3-dioxygenase: BSM4216_0736, BSM4216_1778; catechol 2,3-dioxygenase: BSM4216_1287.
  Chloroacetaldehyde <=> Chloroacetic acid. Chloroacetaldehyde + NAD+ + H2O <=> Chloroacetic acid + NADH + H+ (R05286, EC 1.2.1.3). Catalysed by aldehyde dehydrogenase (NAD+): BSM4216_1665.
  Chloroacetic acid <=> Glycolate. Chloroacetic acid + H2O <=> Glycolate + Hydrochloric acid (R05287, EC 3.8.1.2). Catalysed by 2-haloacid dehalogenase: BSM4216_1308.
  trans-3-Chloro-2-propene-1-ol <=> trans-3-Chloroallyl aldehyde. trans-3-Chloro-2-propene-1-ol + NAD+ <=> trans-3-Chloroallyl aldehyde + NADH + H+ (R05233, EC 1.1.1.1). Catalysed by alcohol dehydrogenase, propanol-preferring: BSM4216_0410, BSM4216_0631, BSM4216_1809.
  trans-3-Chloroallyl aldehyde <=> trans-3-Chloroacrylic acid. trans-3-Chloroallyl aldehyde + H2O <=> trans-3-Chloroacrylic acid + 2 H+ (R05237, EC 1.2.1.3). Catalysed by aldehyde dehydrogenase (NAD+): BSM4216_1665.
  cis-3-Chloro-2-propene-1-ol <=> cis-3-Chloroallyl aldehyde. cis-3-Chloro-2-propene-1-ol + NAD+ <=> cis-3-Chloroallyl aldehyde + NADH + H+ (R05234, EC 1.1.1.1). Catalysed by alcohol dehydrogenase, propanol-preferring: BSM4216_0410, BSM4216_0631, BSM4216_1809.
  cis-3-Chloroallyl aldehyde <=> cis-3-Chloroacrylic acid. cis-3-Chloroallyl aldehyde + H2O <=> cis-3-Chloroacrylic acid + 2 H+ (R05238, EC 1.2.1.3). Catalysed by aldehyde dehydrogenase (NAD+): BSM4216_1665.
  3-Vinylcatechol <=> 2-Hydroxy-6-oxoocta-2,4,7-trienoate. 3-Vinylcatechol + Oxygen <=> 2-Hydroxy-6-oxoocta-2,4,7-trienoate (R05404, EC 1.13.11.2). Catalysed by catechol 2,3-dioxygenase: BSM4216_0736, BSM4216_1778; catechol 2,3-dioxygenase: BSM4216_1287.
  2-Hydroxy-6-oxoocta-2,4,7-trienoate <=> 2-Hydroxy-2,4-pentadienoate + Acrylic acid. 2-Hydroxy-6-oxoocta-2,4,7-trienoate + H2O <=> 2-Hydroxy-2,4-pentadienoate + Acrylic acid (R05362, EC 3.7.1.9). Catalysed by 2-hydroxymuconate-semialdehyde hydrolase: BSM4216_1785.
  Benzoylacetyl-CoA <=> Benzoyl-CoA. Benzoylacetyl-CoA + CoA <=> Benzoyl-CoA + Acetyl-CoA (R05506, EC 2.3.1.16). Catalysed by acetyl-CoA acyltransferase: BSM4216_3124.
  4-Chlorocatechol <=> 5-Chloro-2-hydroxymuconic semialdehyde. 4-Chlorocatechol + Oxygen <=> 5-Chloro-2-hydroxymuconic semialdehyde (R05406, EC 1.13.11.2). Catalysed by catechol 2,3-dioxygenase: BSM4216_0736, BSM4216_1778; catechol 2,3-dioxygenase: BSM4216_1287.
  1-Hydroxymethylnaphthalene <=> 1-Naphthaldehyde. 1-Hydroxymethylnaphthalene + NAD+ <=> 1-Naphthaldehyde + NADH + H+ (R06917, EC 1.1.1.1). Catalysed by alcohol dehydrogenase, propanol-preferring: BSM4216_0410, BSM4216_0631, BSM4216_1809.
  (2-Naphthyl)methanol <=> 2-Naphthaldehyde. (2-Naphthyl)methanol + NAD+ <=> 2-Naphthaldehyde + NADH + H+ (R06927, EC 1.1.1.1). Catalysed by alcohol dehydrogenase, propanol-preferring: BSM4216_0410, BSM4216_0631, BSM4216_1809.
  2-Phenylacetamide <=> Phenylacetic acid. 2-Phenylacetamide + H2O <=> Phenylacetic acid + Ammonia (R02540, EC 3.5.1.4). Catalysed by amidase: BSM4216_2351.
  Phenylacetonitrile <=> Phenylacetic acid. Phenylacetonitrile + 2 H2O <=> Phenylacetic acid + Ammonia (R07855, EC 3.5.5.1). Catalysed by nitrilase: BSM4216_0250, BSM4216_0628.
  Benzonitrile <=> Benzoate. Benzonitrile + 2 H2O <=> Benzoate + Ammonia (R05591, EC 3.5.5.1). Catalysed by nitrilase: BSM4216_0250, BSM4216_0628.
  Benzamide <=> Benzoate. Benzamide + H2O <=> Benzoate + Ammonia (R05590, EC 3.5.1.4). Catalysed by amidase: BSM4216_2351.
  1D-chiro-Inositol <=> 1-Keto-D-chiro-inositol. 1D-chiro-Inositol + NAD+ <=> 1-Keto-D-chiro-inositol + NADH + H+ (R09951, EC 1.1.1.369). Catalysed by myo-inositol 2-dehydrogenase / D-chiro-inositol 1-dehydrogenase: BSM4216_1801, BSM4216_1808.
  scyllo-Inositol <=> 2,4,6/3,5-Pentahydroxycyclohexanone. scyllo-Inositol + NADP+ <=> 2,4,6/3,5-Pentahydroxycyclohexanone + NADPH + H+ (R09954, EC 1.1.1.-). Catalysed by scyllo-inositol 2-dehydrogenase (NADP+): BSM4216_0620.
  Methanesulfonic acid <=> Sulfite. Methanesulfonic acid + Reduced FMN + Oxygen <=> FMN + Sulfite + H2O + Formaldehyde (R10206, EC 1.14.14.34, 1.14.14.5). Catalysed by FMN reductase: BSM4216_0724, BSM4216_1163, BSM4216_1388; alkanesulfonate monooxygenase: BSM4216_0224, BSM4216_1384.
  3,24-Dioxocholest-4-en-26-oyl-CoA <=> 3-Oxochol-4-en-24-oyl-CoA. 3,24-Dioxocholest-4-en-26-oyl-CoA + CoA <=> 3-Oxochol-4-en-24-oyl-CoA + Propanoyl-CoA (R13467, EC 2.3.1.16). Catalysed by acetyl-CoA acyltransferase: BSM4216_3124.
  3,22-Dioxochol-4-en-24-oyl-CoA <=> 3-Oxopregnene-20-carboxyl-CoA. 3,22-Dioxochol-4-en-24-oyl-CoA + CoA <=> 3-Oxopregnene-20-carboxyl-CoA + Acetyl-CoA (R13471, EC 2.3.1.16). Catalysed by acetyl-CoA acyltransferase: BSM4216_3124.
  3-[(3aS,4S,5R,7aS)-5-Hydroxy-7a-methyl-1-oxooctahydro-1H-inden-4-yl]-3-oxopropanoyl-CoA <=> (3aS,4S,5R,7aS)-5-Hydroxy-7a-methyl-1-oxooctahydro-1H-indene-4-carboxyl-CoA + Acetyl-CoA. 3-[(3aS,4S,5R,7aS)-5-Hydroxy-7a-methyl-1-oxooctahydro-1H-inden-4-yl]-3-oxopropanoyl-CoA + CoA <=> (3aS,4S,5R,7aS)-5-Hydroxy-7a-methyl-1-oxooctahydro-1H-indene-4-carboxyl-CoA + Acetyl-CoA (R13479, EC 2.3.1.16). Catalysed by acetyl-CoA acyltransferase: BSM4216_3124.
  9-Carboxy-6-methyl-3,7-dioxononanoyl-CoA <=> 7-Carboxy-4-methyl-5-oxoheptanoyl-CoA. 9-Carboxy-6-methyl-3,7-dioxononanoyl-CoA + CoA <=> 7-Carboxy-4-methyl-5-oxoheptanoyl-CoA + Acetyl-CoA (R13483, EC 2.3.1.16). Catalysed by acetyl-CoA acyltransferase: BSM4216_3124.

Other genes on the map:
  BSM4216_1226: Alpha-methylacyl-CoA racemase [K01796; EC 5.1.99.4]
  BSM4216_1164: Coenzyme F420-dependent N5,N10-methylene tetrahydromethanopterin reductase [K17228; EC 1.14.14.35]

Modules complete in this genome:
  Formaldehyde assimilation, ribulose monophosphate pathway (M00345)
  Pentose phosphate pathway, non-oxidative phase, fructose-6P => ribose-5P (M00007)
  Catechol meta-cleavage, catechol => acetyl-CoA / 4-methylcatechol => propanoyl-CoA (M00569)
  Methylcitrate cycle (M00982)
